Path2Models BMID000000140506: Reactions with no subsystem (part 1 of 6)
Organism: Nakamurella multipartita (strain ATCC 700099 / DSM 44233 / JCM 9543 / Y-104)
824 reactions and 667 genes.

- H(+) + 3-methyl-2-oxobutanoate + Enzyme N6-(lipoyl)lysine <-> CO(2) + [Dihydrolipoyllysine-residue (2-methylpropanoyl)transferase] S-(2-methylpropanoyl)dihydrolipoyllysine in the intracellular. 3-methyl-2-oxobutanoate:[dihydrolipoyllysine-residue (2-methylpropanoyl)transferase] lipoyllysine 2-oxidoreductase (decarboxylating, acceptor-2-methylpropanoylating) (EC 1.2.4.4), encoded by Namu_2114.
- H(+) + (S)-3-methyl-2-oxovalerate + Enzyme N6-(lipoyl)lysine <-> CO(2) + [Dihydrolipoyllysine-residue (2-methylpropanoyl)transferase] S-(2-methylbutanoyl)dihydrolipoyllysine in the intracellular. (S)-3-Methyl-2-oxopentanoate:[dihydrolipoyllysine-residue (2-methylpropanoyl)transferase] lipoyllysine 2-oxidoreductase (decarboxylating, acceptor-2-methylpropanoylating) (EC 1.2.4.4), encoded by Namu_2114.
- H(+) + 4-methyl-2-oxopentanoate + Enzyme N6-(lipoyl)lysine <-> CO(2) + [Dihydrolipoyllysine-residue (2-methylpropanoyl)transferase] S-(3-methylbutanoyl)dihydrolipoyllysine in the intracellular. 4-methyl-2-oxopentanoate:[dihydrolipoyllysine-residue (2-methylpropanoyl)transferase] lipoyllysine 2-oxidoreductase (decarboxylating, acceptor-2-methylpropanoylating) (EC 1.2.4.4), encoded by Namu_2114.
- CoA + pyruvate + NAD(+) <-> NADH(2-) + CO(2) + acetyl-CoA(4-) in the intracellular. pyruvate:NAD+ 2-oxidoreductase (CoA-acetylating) (EC 1.2.1.-, 1.2.1.51, 1.2.4.1, 1.8.1.4, 2.3.1.12), encoded by Namu_0113 or Namu_1087 or Namu_1088 or Namu_1089 or Namu_1360 or Namu_1865 or Namu_2054 or Namu_2115 or Namu_3208 or Namu_3320 or Namu_3433 or Namu_3434 or Namu_4108 or Namu_4110 or Namu_5309 or Namu_5310 or Namu_5311 or MetaCyc_GHQL_2082_MONOMER.
- acetyl-CoA(4-) + Carboxybiotin-carboxyl-carrier protein <-> malonyl-CoA(5-) + Holo-[carboxylase] in the intracellular. Acetyl-CoA:carbon-dioxide ligase (ADP-forming) (EC 6.4.1.2), encoded by Namu_4804 or Namu_4233.
- ATP + bicarbonate + Holo-[carboxylase] <-> Carboxybiotin-carboxyl-carrier protein + ADP + phosphate in the intracellular. biotin-carboxyl-carrier-protein:carbon-dioxide ligase (ADP-forming) (EC 6.3.4.14), encoded by Namu_4233 or Namu_4804.
- 5,6,7,8-tetrahydrosarcinapterin + acetyl-CoA(4-) <-> 5-methyltetrahydrosarcinapterin(4-) + CoA + carbon monoxide(1+) in the intracellular. Tetrahydrosarcinapterin + Acetyl-CoA <=> 5-Methyl-H4SPT + CoA + CO (EC 2.3.1.-), encoded by Namu_4146 or Namu_4148 or Namu_5284 or Namu_5285 or Namu_5287 or Namu_5356 or Namu_5357.
- CoA + 4-hydroxybenzoyl-acetyl-CoA <-> acetyl-CoA(4-) + 4-hydroxybenzoyl-CoA(4-) in the intracellular. MNXR21332_i (EC 2.3.1.16), encoded by MetaCyc_GHQL_3580_MONOMER or MetaCyc_GHQL_5412_MONOMER.
- H(+) + NADH(2-) + acetyl-CoA(4-) + acetaldehyde <-> CoA + acetoin + NAD(+) in the intracellular. acetyl-CoA:acetoin O-acetyltransferase (EC 2.3.1.190), no gene assigned.
- H2O + prop-2-ynal + NAD(+) <-> 2 H(+) + NADH(2-) + propynoate in the intracellular. 2-Propyn-1-al:NAD+ oxidoreductase (EC 1.2.1.3), encoded by Namu_1779.
- CoA + 2-oxoglutarate + NAD(+) <-> NADH(2-) + CO(2) + succinyl-CoA(5-) in the intracellular. 2-Oxoglutarate dehydrogenase complex (EC 1.2.1.52, 1.2.4.2, 1.8.1.4, 2.3.1.61), encoded by Namu_0113 or Namu_1360 or Namu_1864 or Namu_1865 or Namu_4108 or Namu_5377 or Namu_5378.
- 2 H(+) + 2-oxoglutarate + Enzyme N6-(lipoyl)lysine <-> CO(2) + [Dihydrolipoyllysine-residue succinyltransferase] S-succinyldihydrolipoyllysine in the intracellular. 2-oxoglutarate:[dihydrolipoyllysine-residue succinyltransferase]-lipoyllysine 2-oxidoreductase (decarboxylating, acceptor-succinylating) (EC 1.2.4.2), encoded by Namu_0113 or Namu_1360 or Namu_1864 or Namu_1865 or Namu_4108 or Namu_5377 or Namu_5378.
- H(+) + formate <-> CO(2) + H2 in the intracellular. R09094, encoded by Namu_5276 or Namu_5277 or MetaCyc_GHQL_2274_MONOMER.
- NAD(+) + (2R,3S)-3-isopropylmalate(2-) <-> NADH(2-) + CO(2) + 4-methyl-2-oxopentanoate in the intracellular. RXN-13158.c (EC 1.1.1.85), encoded by Namu_1472 or MetaCyc_GHQL_1489_MONOMER.
- H(+) + 4-methyl-2-oxopentanoate + an [apo BCAA dehydrogenase E2 protein] N6-lipoyl-L-lysine <-> a [apo BCAA dehydrogenase E2 protein] N6-S-[3-methylbutanoyl]dihydrolipoyl-L-lysine + CO(2) in the intracellular. MNXR61998_i (EC 1.2.4.4), no gene assigned.
- a [apo BCAA dehydrogenase E2 protein] N6-S-[3-methylbutanoyl]dihydrolipoyl-L-lysine + CoA <-> an [apo BCAA dehydrogenase E2 protein] N6-dihydrolipoyl-L-lysine + isovaleryl-CoA in the intracellular. MNXR61993_i (EC 2.3.1.168), no gene assigned.
- 2-methylbutanoyl-CoA + an [apo BCAA dehydrogenase E2 protein] N6-dihydrolipoyl-L-lysine <-> [lipoamide acyltransferase] N6-S-[2-methylbutanoyl]dihydrolipoyl-L-lysine + CoA in the intracellular. MNXR37192_i (EC 2.3.1.168), no gene assigned.
- (S)-3-methyl-2-oxovalerate + an [apo BCAA dehydrogenase E2 protein] N6-lipoyl-L-lysine <-> [lipoamide acyltransferase] N6-S-[2-methylbutanoyl]dihydrolipoyl-L-lysine + CO(2) in the intracellular. MNXR20554_i (EC 1.2.4.4), encoded by MetaCyc_GHQL_1106_MONOMER.
- 2 H(+) + 2-oxoglutarate + dioxygen <-> 3 CO(2) + H2O + ethene in the intracellular. 2-oxoglutarate:oxygen oxidoreductase (decarboxylating, ethylene-forming) (EC 1.13.12.19), no gene assigned.
- H(+) + N(omega)-hydroxyarginine + CO(2) + succinate(2-) <-> 2-oxoglutarate + dioxygen + L-argininium(1+) in the intracellular. MNXR9564_i (EC 1.14.11.34), no gene assigned.
- 2-oxoglutarate + L-lysinium(1+) <-> allysine zwitterion + L-glutamate in the intracellular. L-Lysine:2-oxoglutarate 6-aminotransferase (EC 2.6.1.36), encoded by MetaCyc_GHQL_3572_MONOMER.
- H(+) + pyridoxal 5'-phosphate + 3 H2O + L-glutamate + phosphate <-> L-glutamine zwitterion + D-glyceraldehyde 3-phosphate + D-ribose 5-phosphate in the intracellular. pyridoxal 5'-phosphate synthase (glutamine hydrolyzing) (EC 4.3.3.6), encoded by MetaCyc_GHQL_3444_MONOMER.
- H2O + D-glyceraldehyde 3-phosphate + NAD(+) <-> 2 H(+) + NADH(2-) + 3-phospho-D-glycerate in the intracellular. MNXR22555_i (EC 1.2.1.3), encoded by MetaCyc_GHQL_1802_MONOMER.
- 3 H(+) + 2 NADH(2-) + L-histidine zwitterion <-> L-histidinol(1+) + H2O + 2 NAD(+) in the intracellular. L-Histidinol:NAD+ oxidoreductase (EC 1.1.1.23), encoded by Namu_3163 or MetaCyc_GHQL_3192_MONOMER.
- 2 H(+) + NADH(2-) + (2-trans-6-trans)-farnesoate <-> (2E,6E)-farnesal + H2O + NAD(+) in the intracellular. MNXR62414_i (EC 1.2.1.3), no gene assigned.
- H2O + fatty aldehyde + NAD(+) <-> 2 H(+) + NADH(2-) + a 2,3,4-saturated fatty acid in the intracellular. MNXR64144_i (EC 1.2.1.-), no gene assigned.
- H2O + a 2,3,4-saturated fatty acyl CoA <-> H(+) + CoA + a 2,3,4-saturated fatty acid in the intracellular. MNXR64197_i (EC 3.1.2.2), no gene assigned.
- diphosphate(3-) + AMP + a 2,3,4-saturated fatty acyl CoA <-> CoA + ATP + a 2,3,4-saturated fatty acid in the intracellular. MNXR61858_i (EC 6.2.1.3), encoded by MetaCyc_GHQL_4588_MONOMER.
- H2O + NAD(+) + 3-dimethylsulfoniopropionaldehyde <-> 2 H(+) + NADH(2-) + S,S-dimethyl-beta-propiothetin in the intracellular. MNXR24001_i (EC 1.2.1.3), encoded by MetaCyc_GHQL_1802_MONOMER.
- H(+) + NADH(2-) + propanoyl-CoA <-> CoA + NAD(+) + propanal in the intracellular. MNXR62675_i (EC 1.2.1.-), encoded by MetaCyc_GHQL_4113_MONOMER.
- H(+) + NADH(2-) + 2D-2,3,5/4,6-pentahydroxycyclohexanone <-> myo-inositol + NAD(+) in the intracellular. MNXR37199_i (EC 1.1.1.18), encoded by MetaCyc_GHQL_1873_MONOMER or MetaCyc_GHQL_3382_MONOMER.
- NAD(+) <-> cyclic ADP-ribose: C15H20N5O13P2 + nicotinamide in the intracellular. RXN-13872, no gene assigned.
- cyclic ADP-ribose: C15H20N5O13P2 + H2O <-> ADP-D-ribose + H(+) in the intracellular. RXN-13873, no gene assigned.
- 2 H(+) + NADH(2-) + urate <-> 9H-xanthine + H2O + NAD(+) in the intracellular. MNXR26379_i (EC 1.17.1.4), encoded by MetaCyc_GHQL_261_MONOMER.
- H(+) + NADH(2-) + 3-dehydrocholate <-> isocholate + NAD(+) in the intracellular. MNXR21503_i, no gene assigned.
- H(+) + NADH(2-) + 3-dehydrocholate <-> cholate + NAD(+) in the intracellular. MNXR21502_i (EC 1.1.1.-), no gene assigned.
- H(+) + 3alpha,7alpha-dihydroxy-12-oxo-5beta-cholanate + NADPH <-> cholate + NADP(+) in the intracellular. 3alpha,7alpha,12alpha-trihydroxy-5beta-cholanate:NADP+ 12-oxidoreductase (EC 1.1.1.176), no gene assigned.
- H(+) + NADH(2-) + 3alpha,12alpha-dihydroxy-7-oxo-5beta-cholanate <-> cholate + NAD(+) in the intracellular. 3alpha,7alpha,12alpha-Trihydroxy-5beta-cholanate:NAD+ 7-oxidoreductase (EC 1.1.1.159), encoded by MetaCyc_GHQL_2141_MONOMER.
- H(+) + NADH(2-) + 3-methylthiopropanal <-> 3-methylthiopropanol + NAD(+) in the intracellular. MNXR22914_i (EC 1.1.1.1), encoded by MetaCyc_GHQL_3239_MONOMER.
- H(+) + NADH(2-) + ketone <-> a secondary alcohol + NAD(+) in the intracellular. Secondary_alcohol:NAD+ oxidoreductase (EC 1.1.1.1, 1.1.1.-), encoded by MetaCyc_GHQL_1830_MONOMER or MetaCyc_GHQL_3239_MONOMER.
- 2 H(+) + NADH(2-) + actinorhodin intermediate + dioxygen + flavin mononucleotide <-> actinorhodin + FMNH2 + NAD(+) in the intracellular. MNXR63996_i, no gene assigned.
- H(+) + H2O + glycolaldehyde + flavin mononucleotide + HSO(3)(-) <-> 2-hydroxyethane-1-sulfonate + FMNH2 + dioxygen in the intracellular. MNXR55404_i (EC 1.14.14.5), encoded by MetaCyc_GHQL_4382_MONOMER.
- H(+) + butanal + H2O + flavin mononucleotide + HSO(3)(-) <-> FMNH2 + dioxygen + butane-1-sulfonate in the intracellular. MNXR55407_i (EC 1.14.14.5), no gene assigned.
- H(+) + NADH(2-) + FMNH2 + dioxygen <-> 5,6-dimethylbenzimidazole + D-erythrose 4-phosphate(2-) + unknown + NAD(+) in the intracellular. MNXR23444_i (EC 1.14.99.40), no gene assigned.
- H(+) + NADH(2-) + 3-methoxy-4-hydroxyphenylglycolaldehyde <-> 3-methoxy-4-hydroxyphenylglycol + NAD(+) in the intracellular. MNXR21100_i (EC 1.1.1.1), encoded by MetaCyc_GHQL_3239_MONOMER.
- phytol + NAD(+) <-> phytenal: C20H38O + NADH(2-) + H(+) in the intracellular. RXN66-478, encoded by MetaCyc_GHQL_3239_MONOMER.
- H(+) + NADH(2-) + 3-methylbutanal <-> isoamylol + NAD(+) in the intracellular. 3-Methylbutanol:NAD(P) oxidoreductase (EC 1.1.1.1, 1.1.1.265), encoded by MetaCyc_GHQL_3239_MONOMER.
- H(+) + NADH(2-) + 3-indoleglycolaldehyde <-> NAD(+) + indole-3-glycol in the intracellular. MNXR22689_i (EC 1.1.1.1), encoded by MetaCyc_GHQL_3239_MONOMER.
- H(+) + NADH(2-) + isobutyraldehyde <-> isobutanol + NAD(+) in the intracellular. MNXR22890_i (EC 1.1.1.1), encoded by MetaCyc_GHQL_3239_MONOMER.
- H(+) + NADH(2-) + 2-methylbutanal <-> 2-methylbutan-1-ol + NAD(+) in the intracellular. MNXR22908_i (EC 1.1.1.1), encoded by MetaCyc_GHQL_3239_MONOMER.
- H(+) + NADH(2-) + 2-methylacetoacetyl-CoA(4-) <-> 2-methyl-3-hydroxybutyryl-CoA + NAD(+) in the intracellular. MNXR61443_i (EC 1.1.1.178), encoded by MetaCyc_GHQL_202_MONOMER.
- H2O + 2-methylbut-2-enoyl-CoA <-> 2-methyl-3-hydroxybutyryl-CoA in the intracellular. MNXR64201_i (EC 4.2.1.17), encoded by MetaCyc_GHQL_818_MONOMER or MetaCyc_GHQL_888_MONOMER or MetaCyc_GHQL_894_MONOMER or MetaCyc_GHQL_2180_MONOMER or MetaCyc_GHQL_2321_MONOMER or MetaCyc_GHQL_2515_MONOMER or MetaCyc_GHQL_4912_MONOMER or MetaCyc_GHQL_4143_MONOMER.
- CoA + (S)-3-methyl-2-oxovalerate + NAD(+) <-> NADH(2-) + CO(2) + 2-methylbutanoyl-CoA in the intracellular. (S)-3-methyl-2-oxopentanoate:NAD+ 2-oxidoreductase (CoA-methylbutanoylating) (EC 1.2.1.-, 1.2.1.25), encoded by MetaCyc_GHQL_4140_MONOMER.
- an oxidized electron-transfer flavoprotein + 2-methylbutanoyl-CoA <-> a reduced electron-transfer flavoprotein + 2-methylbut-2-enoyl-CoA in the intracellular. MNXR36760_i (EC 1.3.8.5), no gene assigned.
- crotonoyl-CoA(4-) + a reduced electron-transfer flavoprotein <-> an oxidized electron-transfer flavoprotein + butanoyl-CoA in the intracellular. MNXR20180_i (EC 1.3.8.1), no gene assigned.
- an oxidized electron-transfer flavoprotein + isovaleryl-CoA <-> a reduced electron-transfer flavoprotein + 3-methylcrotonyl-CoA in the intracellular. MNXR63858_i (EC 1.3.8.4), no gene assigned.
- H2O + an oxidized electron-transfer flavoprotein + sarcosine <-> a reduced electron-transfer flavoprotein + glycine + formaldehyde in the intracellular. MNXR24757_i (EC 1.5.8.3), no gene assigned.
- an oxidized electron-transfer flavoprotein + a 2,3,4-saturated fatty acyl CoA <-> a reduced electron-transfer flavoprotein + a trans-2-enoyl-CoA in the intracellular. MNXR61857_i (EC 1.3.8.-), no gene assigned.
- H2O + a trans-2-enoyl-CoA <-> a (3R)-3-hydroxyacyl-CoA in the intracellular. MNXR22911_i (EC 4.2.1.119), encoded by MetaCyc_GHQL_818_MONOMER or MetaCyc_GHQL_888_MONOMER or MetaCyc_GHQL_894_MONOMER or MetaCyc_GHQL_2180_MONOMER or MetaCyc_GHQL_2321_MONOMER or MetaCyc_GHQL_2515_MONOMER or MetaCyc_GHQL_4912_MONOMER.
- a cis-2-enoyl-CoA + H2O <-> a (3R)-3-hydroxyacyl-CoA in the intracellular. MNXR22956_i (EC 4.2.1.17), encoded by MetaCyc_GHQL_818_MONOMER or MetaCyc_GHQL_888_MONOMER or MetaCyc_GHQL_894_MONOMER or MetaCyc_GHQL_2180_MONOMER or MetaCyc_GHQL_2321_MONOMER or MetaCyc_GHQL_2515_MONOMER or MetaCyc_GHQL_4912_MONOMER or MetaCyc_GHQL_4143_MONOMER.
- a (3R)-3-hydroxyacyl-CoA <-> a (3S)-3-hydroxyacyl-CoA in the intracellular. MNXR20609_i (EC 5.1.2.3), encoded by MetaCyc_GHQL_3581_MONOMER.
- H2O + a trans-2-enoyl-CoA <-> a (3S)-3-hydroxyacyl-CoA in the intracellular. MNXR20333_i (EC 4.2.1.17, 4.2.1.74), encoded by MetaCyc_GHQL_818_MONOMER or MetaCyc_GHQL_888_MONOMER or MetaCyc_GHQL_894_MONOMER or MetaCyc_GHQL_2180_MONOMER or MetaCyc_GHQL_2321_MONOMER or MetaCyc_GHQL_2515_MONOMER or MetaCyc_GHQL_4912_MONOMER or MetaCyc_GHQL_4143_MONOMER.
- H(+) + NADH(2-) + 3-oxo-fatty acyl-CoA(4-) <-> a (3S)-3-hydroxyacyl-CoA + NAD(+) in the intracellular. MNXR61444_i (EC 1.1.1.211, 1.1.1.35), encoded by MetaCyc_GHQL_887_MONOMER or MetaCyc_GHQL_2512_MONOMER.
- H(+) + NADH(2-) + (5-hydroxyindol-3-yl)acetaldehyde <-> NAD(+) + 5-hydroxytryptophol in the intracellular. MNXR21032_i (EC 1.1.1.1), encoded by MetaCyc_GHQL_3239_MONOMER.
- CoA + 3-methyl-2-oxobutanoate + NAD(+) <-> NADH(2-) + CO(2) + isobutyryl-CoA in the intracellular. 3-methyl-2-oxobutanoate:NAD+ oxidoreductase (CoA-mehtylpropanoylating) (EC 1.2.1.25), encoded by MetaCyc_GHQL_4140_MONOMER.
- 2 H(+) + urea-1-carboxylate + ADP + phosphate <-> urea + CO(2) + H2O + ATP in the intracellular. MNXR11510_i (EC 6.3.4.6), encoded by MetaCyc_GHQL_2055_MONOMER.
- H(+) + 1,4-dihydroxy-2-naphthoate + all-trans-Octaprenyl diphosphate <-> diphosphate(3-) + CO(2) + 2-demethylmenaquinol-8 in the intracellular. MNXR55224_i (EC 2.5.1.74), encoded by MetaCyc_GHQL_953_MONOMER.
- H(+) + S-adenosyl-L-homocysteine + menaquinol-8 <-> S-adenosyl-L-methionine + 2-demethylmenaquinol-8 in the intracellular. MNXR710_i (EC 2.1.1.163), encoded by MetaCyc_GHQL_987_MONOMER or MetaCyc_GHQL_3359_MONOMER.
- S-adenosyl-L-homocysteine + N7-methylguanine46 in tRNA <-> guanine46 in tRNA + S-adenosyl-L-methionine in the intracellular. MNXR24845_i (EC 2.1.1.33), encoded by MetaCyc_GHQL_5367_MONOMER.
- 2 H(+) + 2-iminoacetate + 5'-deoxyadenosine + L-methionine zwitterion + 4-methylphenol + an oxidized electron acceptor <-> S-adenosyl-L-methionine + AH2 + L-tyrosine zwitterion in the intracellular. MNXR57578_i (EC 4.1.99.19), no gene assigned.
- AH2 + fumarate(2-) <-> succinate(2-) + an oxidized electron acceptor in the intracellular. succinate:acceptor oxidoreductase (EC 1.3.99.1), encoded by Namu_1308 or Namu_1309 or Namu_1310 or Namu_1311 or Namu_4026 or Namu_4027 or MetaCyc_GHQL_194_MONOMER or MetaCyc_GHQL_2923_MONOMER or MetaCyc_GHQL_2925_MONOMER or MetaCyc_GHQL_1325_MONOMER.
- H(+) + NADPH + an oxidized electron acceptor <-> AH2 + NADP(+) in the intracellular. NADPH:acceptor oxidoreductase (EC 1.6.99.1, 1.6.99.6), encoded by MetaCyc_GHQL_1871_MONOMER.
- H(+) + AH2 + N-methylmyosmine <-> (S)-nicotine + an oxidized electron acceptor in the intracellular. MNXR62777_i (EC 1.3.99.-), no gene assigned.
- H2O + an oxidized electron acceptor + 4-oxo-4-(pyridin-3-yl)butanoate <-> AH2 + 4-(6-hydroxypyridin-3-yl)-4-oxobutanoate in the intracellular. MNXR62780_i, no gene assigned.
- 2 H2O + chlorite + an oxidized electron acceptor <-> H(+) + perchlorate + AH2 in the intracellular. MNXR62396_i (EC 1.97.1.-), encoded by MetaCyc_GHQL_916_MONOMER.
- H(+) + H2O + chlorite + an oxidized electron acceptor <-> AH2 + chlorate in the intracellular. Chlorite:acceptor oxidoreductase (EC 1.97.1.1), no gene assigned.
- 2 H(+) + AMP + HSO(3)(-) + an oxidized electron acceptor <-> AH2 + adenosine 5'-phosphosulfate in the intracellular. AMP,sulfite:acceptor oxidoreductase (adenosine-5'-phosphosulfate-forming) (EC 1.8.99.2), encoded by MetaCyc_GHQL_4413_MONOMER.
- AH2 + (S)-DNPA <-> 5-Deoxodihydrokalafungin + an oxidized electron acceptor in the intracellular. MNXR63994_i, no gene assigned.
- H2O + 3-demethylubiquinol-8 + an oxidized electron acceptor <-> 5-methoxy-2-methyl-3-octaprenylhydroquinone + AH2 + dioxygen in the intracellular. MNXR62055_i (EC 1.14.-.-), no gene assigned.
- H(+) + 5-methoxy-2-methyl-3-octaprenylhydroquinone + S-adenosyl-L-homocysteine <-> S-adenosyl-L-methionine + 6-methoxy-2-octaprenylhydroquinone in the intracellular. MNXR36762_i (EC 2.1.1.201), encoded by MetaCyc_GHQL_987_MONOMER.
- H2O + NADP(+) + 6-methoxy-2-octaprenylhydroquinone <-> H(+) + 2-methoxy-6-(all-trans-octaprenyl)phenol + dioxygen + NADPH in the intracellular. MNXR36761_i (EC 1.14.13.-), no gene assigned.
- 5,6,7,8-tetrahydrobiopterin + dioxygen + L-phenylalanine <-> 4a-hydroxytetrahydrobiopterin + L-tyrosine zwitterion in the intracellular. L-phenylalanine,tetrahydrobiopterin:oxygen oxidoreductase(4-hydroxylating) (EC 1.14.16.1), no gene assigned.
- 4a-hydroxytetrahydrobiopterin <-> H2O + 7,8-dihydrobiopterin in the intracellular. MNXR37718_i (EC 4.2.1.96), encoded by MetaCyc_GHQL_1435_MONOMER.
- 5,6,7,8-tetrahydrobiopterin + NAD(+) <-> H(+) + NADH(2-) + 7,8-dihydrobiopterin in the intracellular. MNXR37719_i (EC 1.5.1.-), no gene assigned.
- CoA + 4-methyl-2-oxopentanoate + NAD(+) <-> NADH(2-) + CO(2) + isovaleryl-CoA in the intracellular. MNXR61624_i (EC 1.2.1.-), encoded by MetaCyc_GHQL_4140_MONOMER.
- CO(2) + phosphoenolpyruvate + IDP <-> ITP(3-) + oxaloacetate in the intracellular. MNXR62608_i (EC 4.1.1.32), encoded by MetaCyc_GHQL_5355_MONOMER.
- citrate <-> acetate + oxaloacetate in the intracellular. citrate oxaloacetate-lyase (forming acetate from the pro-S carboxymethyl group of citrate) (EC 4.1.3.6), encoded by Namu_1039 or Namu_0045 or Namu_4703 or Namu_4708.
- H(+) + thioredoxin + trioxidosulfanidosulfate(1-) + O-acetyl-L-serine zwitterion <-> thioredoxin disulfide + acetate + L-cysteine zwitterion + HSO(3)(-) in the intracellular. O3-acetyl-L-serine:thiosulfate 2-amino-2-carboxyethyltransferase (reducing, L-cysteine-forming) (EC 2.5.1.47, 2.5.1.49, 4.2.99.8), encoded by Namu_0933 or Namu_1671 or Namu_1698 or Namu_3877 or Namu_4433.
- H2O + 1D-myo-inositol 2-acetamido-2-deoxy-alpha-D-glucopyranoside <-> acetate + 6-(alpha-D-glucosazaniumyl)-1D-myo-inositol in the intracellular. MNXR64029_i (EC 3.5.1.103), encoded by MetaCyc_GHQL_4343_MONOMER.
- H(+) + S-adenosyl-L-homocysteine + acetate + precorrin-6A <-> precorrin-5(8-) + S-adenosyl-L-methionine + H2O in the intracellular. MNXR32316_i (EC 2.1.1.152), encoded by MetaCyc_GHQL_145_MONOMER.
- H(+) + S-adenosyl-L-homocysteine + a phospholipid cyclopropane fatty acid <-> a phospholipid olefinic fatty acid + S-adenosyl-L-methionine in the intracellular. S-Adenosyl-L-methionine:unsaturated-phospholipid methyltransferase (cyclizing) (EC 2.1.1.79), encoded by MetaCyc_GHQL_3831_MONOMER or MetaCyc_GHQL_210_MONOMER or MetaCyc_GHQL_5222_MONOMER.
- H(+) + N1-methylguanine745 in 23S rRNA + S-adenosyl-L-homocysteine <-> guanine745 in 23S rRNA + S-adenosyl-L-methionine in the intracellular. MNXR57397_i (EC 2.1.1.187), encoded by MetaCyc_GHQL_727_MONOMER.
- precorrin-7: C44H52N4O14 + S-adenosyl-L-methionine <-> precorrin-8X(7-) + S-adenosyl-L-homocysteine + 2 H(+) in the intracellular. RXN-13826, encoded by MetaCyc_GHQL_161_MONOMER.
- precorrin-6B + S-adenosyl-L-methionine <-> precorrin-7: C44H52N4O14 + S-adenosyl-L-homocysteine + CO(2) + 3 H(+) in the intracellular. RXN-13824, encoded by MetaCyc_GHQL_161_MONOMER.
- H(+) + S-adenosyl-L-homocysteine + a [protein]-N5-methyl-L-glutamine <-> S-adenosyl-L-methionine + a [protein]-L-glutamine in the intracellular. MNXR24116_i, encoded by MetaCyc_GHQL_2132_MONOMER or MetaCyc_GHQL_4899_MONOMER.
- an alkylamine + a [protein]-L-glutamine <-> NH4(+) + a protein-N5-alkylglutamine in the intracellular. MNXR61515_i (EC 2.3.2.13), encoded by MetaCyc_GHQL_1350_MONOMER or MetaCyc_GHQL_1418_MONOMER or MetaCyc_GHQL_3361_MONOMER or MetaCyc_GHQL_3363_MONOMER or MetaCyc_GHQL_3965_MONOMER or MetaCyc_GHQL_4609_MONOMER or MetaCyc_GHQL_4853_MONOMER.
- H(+) + diphosphate(3-) + N-acetylmuramoyl-L-alanyl-D-isoglutaminyl-N-(β-D-asparaginyl)-L-lysyl-D-alanyl-D-alanine-diphosphoundecaprenyl-N-acetylglucosamine + AMP <-> N-acetylmuramoyl-L-alanyl-D-isoglutaminyl-N-(β-D-asparatyl)-L-lysyl-D-alanyl-D-alanine-diphosphoundecaprenyl-N-acetylglucosamine + NH4(+) + ATP in the intracellular. MNXR21397_i (EC 6.3.1.-), encoded by MetaCyc_GHQL_3284_MONOMER or MetaCyc_GHQL_4513_MONOMER or MetaCyc_GHQL_4519_MONOMER or MetaCyc_GHQL_4538_MONOMER.
- a [glycine-cleavage complex H protein] N6-aminomethyldihydrolipoyl-L-lysine + (6S)-5,6,7,8-tetrahydrofolate <-> a [glycine-cleavage complex H protein] N6-dihydrolipoyl-L-lysine + NH4(+) + (6R)-5,10-methylenetetrahydrofolate in the intracellular. MNXR20390_i (EC 2.1.2.10), encoded by MetaCyc_GHQL_1895_MONOMER or MetaCyc_GHQL_3648_MONOMER.
- H(+) + NADH(2-) + a [glycine-cleavage complex H protein] N6-lipoyl-L-lysine <-> a [glycine-cleavage complex H protein] N6-dihydrolipoyl-L-lysine + NAD(+) in the intracellular. MNXR23378_i (EC 1.8.1.4), encoded by MetaCyc_GHQL_1892_MONOMER or MetaCyc_GHQL_1895_MONOMER or MetaCyc_GHQL_4139_MONOMER.
- H(+) + NADH(2-) + S-formylmycothiol <-> S-(hydroxymethyl)mycothiol + NAD(+) in the intracellular. S-(hydroxymethyl)mycothiol:NAD+ oxidoreductase (EC 1.1.1.306), encoded by MetaCyc_GHQL_1358_MONOMER.
- formaldehyde + mycothiol <-> S-(hydroxymethyl)mycothiol in the intracellular. MNXR22760_i (EC 1.1.1.306), no gene assigned.
- H(+) + NADH(2-) + isobutyryl-CoA <-> CoA + isobutyraldehyde + NAD(+) in the intracellular. MNXR63156_i (EC 1.2.1.10), encoded by MetaCyc_GHQL_4113_MONOMER.
- H(+) + 3-methyl-2-oxobutanoate <-> CO(2) + isobutyraldehyde in the intracellular. MNXR22886_i (EC 4.1.1.72), encoded by MetaCyc_GHQL_4833_MONOMER.
- H(+) + pyruvate + a [pyruvate dehydrogenase E2 protein] N6-lipoyl-L-lysine <-> CO(2) + a [pyruvate dehydrogenase E2 protein] N6-S-acetyldihydrolipoyl-L-lysine in the intracellular. MNXR24112_i (EC 1.2.4.1), encoded by MetaCyc_GHQL_2082_MONOMER or MetaCyc_GHQL_5435_MONOMER or MetaCyc_GHQL_1108_MONOMER or MetaCyc_GHQL_2144_MONOMER or MetaCyc_GHQL_3348_MONOMER or MetaCyc_GHQL_3462_MONOMER or MetaCyc_GHQL_5352_MONOMER.
- Thiamine diphosphate + a [pyruvate dehydrogenase E2 protein] N6-S-acetyldihydrolipoyl-L-lysine <-> a [pyruvate dehydrogenase E2 protein] N6-lipoyl-L-lysine + 2-Hydroxyethyl-ThPP in the intracellular. MNXR62612_i, encoded by MetaCyc_GHQL_2082_MONOMER or MetaCyc_GHQL_5435_MONOMER or MetaCyc_GHQL_1108_MONOMER or MetaCyc_GHQL_2144_MONOMER or MetaCyc_GHQL_3348_MONOMER or MetaCyc_GHQL_3462_MONOMER or MetaCyc_GHQL_5352_MONOMER.
- H(+) + NADH(2-) + a [pyruvate dehydrogenase E2 protein] N6-lipoyl-L-lysine <-> a [pyruvate dehydrogenase E2 protein] N6-dihydrolipoyl-L-lysine + NAD(+) in the intracellular. MNXR24110_i (EC 1.8.1.4), encoded by MetaCyc_GHQL_2082_MONOMER.
- CoA + a [pyruvate dehydrogenase E2 protein] N6-S-acetyldihydrolipoyl-L-lysine <-> a [pyruvate dehydrogenase E2 protein] N6-dihydrolipoyl-L-lysine + acetyl-CoA(4-) in the intracellular. MNXR24111_i (EC 2.3.1.12), encoded by MetaCyc_GHQL_2082_MONOMER or MetaCyc_GHQL_3349_MONOMER.
- H(+) + CoA + mycothiol <-> acetyl-CoA(4-) + desacetylmycothiol in the intracellular. MNXR38024_i (EC 2.3.1.189), encoded by MetaCyc_GHQL_5021_MONOMER.
- CoA + a [methyl-Co(III) corrinoid Fe-S protein] + carbon monoxide <-> acetyl-CoA(4-) + a [Co(I) corrinoid Fe-S protein] in the intracellular. MNXR61853_i (EC 2.3.1.169), no gene assigned.
- 5-methyltetrahydrofolate(2-) + a [Co(I) corrinoid Fe-S protein] <-> (6S)-5,6,7,8-tetrahydrofolate + a [methyl-Co(III) corrinoid Fe-S protein] in the intracellular. MNXR20546_i (EC 2.1.1.258), no gene assigned.
- (6S)-5,6,7,8-tetrahydrofolate + N-formylmethionyl-tRNA(fMet) <-> 10-formyltetrahydrofolate(2-) + L-methionyl-tRNA(fMet) in the intracellular. MNXR62026_i (EC 2.1.2.9), encoded by MetaCyc_GHQL_4190_MONOMER.
- (6R)-5,10-methylenetetrahydrofolate + H2O <-> formaldehyde + (6S)-5,6,7,8-tetrahydrofolate in the intracellular. R09093, no gene assigned.
- 2 H2O + formaldehyde <-> methanol + hydrogen peroxide in the intracellular. methanol:hydrogen-peroxide oxidoreductase (EC 1.11.1.21, 1.11.1.6, 1.11.1.7), encoded by Namu_1629 or Namu_3813.
- H(+) + methanol + indole-3-acetate <-> methyl indole-3-acetate + H2O in the intracellular. MNXR21002_i (EC 3.1.1.1), encoded by MetaCyc_GHQL_2005_MONOMER or MetaCyc_GHQL_2037_MONOMER or MetaCyc_GHQL_2050_MONOMER.
- H2O + methyl (-)-jasmonate <-> H(+) + methanol + jasmonate in the intracellular. MNXR62209_i (EC 3.1.1.1), encoded by MetaCyc_GHQL_2005_MONOMER or MetaCyc_GHQL_2037_MONOMER or MetaCyc_GHQL_2050_MONOMER.
- H(+) + methanol + salicylate <-> methyl salicylate + H2O in the intracellular. MNXR24752_i (EC 3.1.1.1), encoded by MetaCyc_GHQL_2005_MONOMER or MetaCyc_GHQL_2037_MONOMER or MetaCyc_GHQL_2050_MONOMER.
- H(+) + CO(2) + succinate(2-) + formaldehyde + cytosine <-> N3-methylcytosine + 2-oxoglutarate + dioxygen in the intracellular. MNXR24376_i (EC 1.14.11.33), encoded by MetaCyc_GHQL_3985_MONOMER.
- 3 H(+) + NH4(+) + 2 reduced ferredoxin + 2-oxoglutarate <-> 2 oxidized ferredoxin + H2O + L-glutamate in the intracellular. L-glutamate:ferredoxin oxidoreductase (deaminating) (EC 1.4.7.1), encoded by MetaCyc_GHQL_3101_MONOMER.
- 2 reduced ferredoxin + NADP(+) + H(+) <-> 2 oxidized ferredoxin + NADPH in the intracellular. RXN-14040, encoded by MetaCyc_GHQL_334_MONOMER.
- H(+) + 2 reduced ferredoxin + NADP(+) <-> 2 oxidized ferredoxin + NADPH in the intracellular. Ferredoxin:NADP+ oxidoreductase (EC 1.18.1.2), no gene assigned.
- H(+) + CO(2) + reduced ferredoxin <-> oxidized ferredoxin + H2O + carbon monoxide in the intracellular. MNXR57132_i (EC 1.2.7.4), encoded by MetaCyc_GHQL_5328_MONOMER or MetaCyc_GHQL_5353_MONOMER or MetaCyc_GHQL_5395_MONOMER.
- 2 H(+) + 2 ferrocytochrome b-561 + CO(2) <-> 2 ferricytochrome b-561 + H2O + carbon monoxide in the intracellular. MNXR61462_i (EC 1.2.2.4), encoded by MetaCyc_GHQL_5328_MONOMER or MetaCyc_GHQL_5353_MONOMER or MetaCyc_GHQL_5395_MONOMER.
- H2O + carbon monoxide + an oxidized electron acceptor <-> CO(2) + AH2 in the intracellular. MNXR58298_i (EC 1.2.99.2), encoded by MetaCyc_GHQL_5328_MONOMER or MetaCyc_GHQL_5353_MONOMER or MetaCyc_GHQL_5395_MONOMER.
- AH2 <-> an oxidized electron acceptor + H2 in the intracellular. hydrogen:(acceptor) oxidoreductase (EC 1.12.1.2, 1.12.2.1, 1.12.99.6), no gene assigned.
- pyruvate + AH2 <-> (S)-lactate + an oxidized electron acceptor in the intracellular. MNXR62000_i, encoded by MetaCyc_GHQL_209_MONOMER.
- AH2 + poly(sulfide) macromolecule <-> poly(sulfide) macromolecule + hydrogen sulfide + an oxidized electron acceptor in the intracellular. MNXR63485_i (EC 1.97.1.3), encoded by MetaCyc_GHQL_5318_MONOMER.
- H(+) + poly(sulfide) macromolecule <-> elemental sulfur + hydrogen sulfide in the intracellular. MNXR37787_i, no gene assigned.
- elemental sulfur + glutathione <-> S-sulfanylglutathionate(1-) in the intracellular. MNXR24790_i, no gene assigned.
- 2 H(+) + 2 S-sulfanylglutathionate(1-) <-> bisorganyltrisulfane + hydrogen sulfide in the intracellular. MNXR37333_i, no gene assigned.
- 2 5'-deoxyadenosine + 2 L-methionine zwitterion + a [lipoyl-carrier protein] N6-lipoyl-L-lysine <-> 2 S-adenosyl-L-methionine + a [lipoyl-carrier protein] N6-octanoyl-L-lysine + 2 hydrogen sulfide in the intracellular. MNXR63990_i (EC 2.8.1.8), encoded by MetaCyc_GHQL_1946_MONOMER.